Pyruvate metabolism in Escherichia coli MP021552 12
Subsystem of AGORA2 Escherichia coli MP021552 12, a genome-scale metabolic model of Escherichia coli MP021552 12, version 2.01. It holds 33 reactions and 67 genes.

- (3S)-citramalyl-CoA(5-) ⇌ H2O + itaconyl-CoA(5-) in the cytosol. L-Citramalyl-CoA hydro-lyase, encoded by ECMP02155212_RS06170.
- Aminoacetaldehyde + H2O + NAD+ ⇌ Glycine + 2 H+ + NADH in the cytosol. aldehyde dehydrogenase (aminoacetaldehyde, nad[c]) (EC 1.2.1.3), encoded by WP_000183978.1 or WP_001075711.1 or WP_000115957.1 or WP_000153502.1.
- (R)-Acetoin ⇌ (S)-Acetoin in the cytosol. (R)-Acetoin racemase, encoded by WP_000816280.1 or ECMP02155212_RS07845.
- CO2 + NADH + Succinyl-CoA → 2-Oxoglutarate + CoA + NAD+ in the cytosol. 2-Oxogluterate synthase (EC 1.2.4.2, 1.8.1.4, 2.3.1.61), encoded by ECMP02155212_RS21700 or ECMP02155212_RS21695.
- D-Glyceraldehyde + H+ + NADH ⇌ Glycerol + NAD+ in the cytosol. alcohol dehydrogenase (glycerol) (EC 1.1.1.1), encoded by WP_000855625.1 or ECMP02155212_RS06690 or ECMP02155212_RS18115 or ECMP02155212_RS17040 or WP_000737352.1 or ECMP02155212_RS03190 or ECMP02155212_RS23645.
- H2O + (S)-lactaldehyde + NAD+ → 2 H+ + L-lactate + NADH in the cytosol. Lactaldehyde Dehydrogenase (EC 1.2.1.22), encoded by ECMP02155212_RS06695 or ECMP02155212_RS17340.
- L-lactate → Acetaldehyde + Formate in the cytosol. S lactate acetaldehyde lyase formate forming, encoded by ECMP02155212_RS02780.
- Acetaldehyde + CoA + NAD+ ⇌ Acetyl-CoA + H+ + NADH in the cytosol. acetaldehyde dehydrogenase (acetylating) (EC 1.2.1.10), encoded by ECMP02155212_RS18115 or ECMP02155212_RS12420 or WP_000044302.1.
- Acetyl-CoA + Carboxybiotin-carboxyl-carrier protein → Holocarboxylase (biotin covalent bound to Lys residue of apoC) + Malonyl-CoA in the cytosol. Acetyl-CoA:carbon-dioxide ligase (ADP-forming) (EC 6.4.1.2), encoded by ECMP02155212_RS13155 and ECMP02155212_RS24650.
- Acetyl-CoA + CO2 + Reduced ferredoxin ⇌ CoA + Oxidized ferredoxin + H+ + Pyruvate in the cytosol. Pyruvate-flavodoxin oxidoreductase (EC 1.2.7.-) (EC 1.2.7.1), encoded by ECMP02155212_RS17495.
- Propanal + Pyruvate ⇌ 4-Hydroxy-2-oxohexanoate in the cytosol. 4-hydroxy-2-oxohexanoate pyruvate-lyase (propanal-forming), encoded by WP_001678071.1 or ECMP02155212_RS23520.
- D-lactate + NAD+ ⇌ H+ + NADH + Pyruvate in the cytosol. D-Lactate Dehydrogenase (EC 1.1.1.28), encoded by (ECMP02155212_RS14065 or ECMP02155212_RS17480 or WP_001374185.1) or (ECMP02155212_RS17480 or ECMP02155212_RS14065 or WP_001374185.1).
- CoA + Pyruvate → Acetyl-CoA + Formate in the cytosol. pyruvate formate lyase (EC 2.3.1.54), encoded by (ECMP02155212_RS20560 or ECMP02155212_RS20090 or ECMP02155212_RS09095 or ECMP02155212_RS04895) or (ECMP02155212_RS20095 or ECMP02155212_RS04890 or ECMP02155212_RS20555).
- Acetyl-CoA + phosphate ⇌ Acetyl phosphate + CoA in the cytosol. phosphotransacetylase (EC 2.3.1.8), encoded by WP_001456385.1 or ECMP02155212_RS13250.
- Acetate + ATP ⇌ Acetyl phosphate + ADP in the cytosol. acetate kinase (EC 2.7.2.1), encoded by (WP_000095707.1 or ECMP02155212_RS09090 or ECMP02155212_RS13255) or (WP_001297162.1 or ECMP02155212_RS09090).
- Acetyl phosphate + H2O → Acetate + H+ + phosphate in the cytosol. acylphosphatase (2) (EC 3.6.1.7), encoded by ECMP02155212_RS19760.
- Acetate + Diphosphate → Acetyl phosphate + phosphate in the cytosol. Pyrophosphate:acetate phosphotransferase, encoded by WP_000661649.1 or ECMP02155212_RS23655 or ECMP02155212_RS22540 or WP_000855355.1.
- Formate + H+ → CO2 + Hydrogen in the cytosol. Formate-hydrogen lyase (EC 1.2.1.2, 1.12.1.2), no gene assigned.
- H2O + Pyruvate + Ubiquinone-8 → Acetate + CO2 + Ubiquinol-8 in the cytosol. pyruvate oxidase (EC 1.2.2.2), encoded by ECMP02155212_RS20250.
- H+ + O2 + phosphate + Pyruvate → Acetyl phosphate + CO2 + Hydrogen peroxide in the cytosol. pyruvate oxidase (EC 1.2.3.3), encoded by WP_001680879.1.
- 2 Ferricytochrome c + L-lactate → 2 Ferrocytochrome C + 2 H+ + Pyruvate in the cytosol. L-Lactate dehydrogenase, irreversible, encoded by ECMP02155212_RS06620.
- L-lactate + Ubiquinone-8 → Pyruvate + Ubiquinol-8 in the cytosol. L-Lactate dehydrogenase (ubiquinone) (EC 1.1.2.3), encoded by ECMP02155212_RS06620.
- L-lactate + Menaquinone 8 → Menaquinol 8 + Pyruvate in the cytosol. L-Lactate dehydrogenase (menaquinone) (EC 1.1.2.3), encoded by ECMP02155212_RS06620.
- glycolaldehyde + H+ + NADH ⇌ 1,2-Ethanediol + NAD+ in the cytosol. Lactaldehyde reductase (glycolaldehyde), encoded by WP_000013588.1 or ECMP02155212_RS10845.
- L-malate + NADP+ → CO2 + NADPH + Pyruvate in the cytosol. Malic Enzyme (NADP) (EC 1.1.1.40), encoded by WP_001501348.1 or ECMP02155212_RS12375.
- glycerone + Phosphoenolpyruvate → Dihydroxyacetone phosphate + Pyruvate in the cytosol. Dihydroxyacetone phosphotransferase (EC 2.7.1.121), encoded by ECMP02155212_RS18345 or ECMP02155212_RS18345 or ECMP02155212_RS18345 or ECMP02155212_RS18340 or ECMP02155212_RS18345 or ECMP02155212_RS18335.
- Dihydroxyacetone phosphate → methylglyoxal + phosphate in the cytosol. Methylglyoxal Synthase (EC 4.2.3.3), encoded by WP_000424181.1 or ECMP02155212_RS19790.
- Reduced glutathione + methylglyoxal → (R)-S-lactoylglutathionate(1-) in the cytosol. Lactoylglutathione Lyase (EC 4.4.1.5), encoded by WP_001475362.1 or ECMP02155212_RS16445.
- H2O + (R)-S-lactoylglutathionate(1-) → Reduced glutathione + H+ + D-lactate in the cytosol. Hydroxyacylglutathione Hydrolase (EC 3.1.2.6), encoded by WP_001052721.1 or ECMP02155212_RS24490.
- 2 Ferricytochrome c + D-lactate → 2 Ferrocytochrome C + 2 H+ + Pyruvate in the cytosol. D-Lactate dehydrogenase irreversible (EC 1.1.2.4, 1.1.2.5), encoded by WP_001374185.1 or ECMP02155212_RS14065 or ECMP02155212_RS17480.
- D-lactate + Ubiquinone-8 → Pyruvate + Ubiquinol-8 in the cytosol. D-lactate dehydrogenase (EC 1.1.2.4), encoded by WP_001374185.1 or ECMP02155212_RS17480 or ECMP02155212_RS14065.
- CO2 + H2O + Phosphoenolpyruvate → H+ + Oxaloacetate + phosphate in the cytosol. phosphoenolpyruvate carboxylase (EC 4.1.1.31), encoded by WP_001005579.1 or ECMP02155212_RS04870.
- Oxaloacetate + Diphosphate → CO2 + Phosphoenolpyruvate + phosphate in the cytosol. Pyrophosphate:oxaloacetate carboxy-lyase (transphosphorylating), encoded by WP_001681437.1 or ECMP02155212_RS10195.